Respiration in Helicobacter pylori Rif2
Subsystem of AGORA2 Helicobacter pylori Rif2, a genome-scale metabolic model of Helicobacter pylori Rif2, version 2.01. It holds 7 reactions and 7 genes.
Reactions are grouped by the subsystem they have in other AGORA2 strains.

reaction | equation | compartment | EC | gene rule | PMID
ATPS4pp: ATP synthase (four protons for one ATP), periplasmatic | ADP [cytoplasm] + 4 proton [periplasm] + hydrogenphosphate [cytoplasm] -> ATP [cytoplasm] + Water [cytoplasm] + 3 proton [cytoplasm] | several | - | - | -
CYO1b: cytochrome-c oxidase (2 protons) | 2 Ferrocytochrome C + 2 proton + 0.5 O2 -> 2 Ferricytochrome c + Water | cytoplasm | 1.9.3.1 | C730_RS00765 or C730_RS00760 or C730_RS00755 or C730_RS00750 | -
CYOmqpp: Cytochrome oxidase, proton pump (Menaquinol), periplasmatic | 4 proton [cytoplasm] + Menaquinol 8 [cytoplasm] + 0.5 O2 [cytoplasm] -> Water [cytoplasm] + 4 proton [periplasm] + Menaquinone 8 [cytoplasm] | several | - | - | -
FE2DH: Fe2 NAD oxidoreductase | 2 Fe2+ + proton + Nicotinamide adenine dinucleotide <-> 2 Fe3+ + Nicotinamide adenine dinucleotide - reduced | cytoplasm | - | C730_RS01250 | -
FLVRx: flavin reductase (NAD) | proton + Nicotinamide adenine dinucleotide - reduced + Riboflavin -> Nicotinamide adenine dinucleotide + Reduced riboflavin | cytoplasm | 1.5.1.36, 1.5.1.41 | C730_RS02975 | -
NADH6pp: NADH dehydrogenase (ubiquinone-8 & 3.5 protons), periplasmatic | 4.5 proton [cytoplasm] + Nicotinamide adenine dinucleotide - reduced [cytoplasm] + Ubiquinone-8 [cytoplasm] -> 3.5 proton [periplasm] + Nicotinamide adenine dinucleotide [cytoplasm] + Ubiquinol-8 [cytoplasm] | several | - | - | -
SNG3PQOR: sn-glycerol 3-phosphate:quinone oxidoreductase | Glycerol 3-phosphate + Chinone <-> Dihydroxyacetone phosphate + Hydroquinone | cytoplasm | - | WP_001004848.1 | -

Genes: C730_RS00765, C730_RS00760, C730_RS00755, C730_RS00750, C730_RS01250, C730_RS02975, WP_001004848.1